TBepi2057Balanced (celawson87/reverseEcology), a genome-scale metabolic model of an organism or community that the file does not name: subsystems with one or two reactions (part 1 of 2)

Threonine degradation|Glycine Biosynthesis
1. L-Threonine acetaldehyde-lyase, EC 4.1.2.5
   L-Threonine <=> Acetaldehyde + Glycine  (cytoplasm)
   Genes: kb|g.250088.CDS.294

Xylose utilization|Ribitol, Xylitol, Arabitol, Mannitol and Sorbitol utilization|Sugar utilization in Thermotogales
1. ATP:D-xylulose 5-phosphotransferase, EC 2.7.1.17
   ATP + D-Lyxulose <=> D-Xylulose5-phosphate + ADP  (cytoplasm)
   Genes: kb|g.250088.CDS.312

Sulfate assimilation|Methionine Biosynthesis
1. O-Acetyl-L-homoserine acetate-lyase (adding methanethiol), EC 2.5.1.49
   O-Acetyl-L-homoserine + H2S2O3 + trdrd => trdox + Homocysteine + Sulfite + Acetate  (cytoplasm)
   Genes: kb|g.250088.CDS.753
2. O-Acetyl-L-homoserine acetate-lyase (adding methanethiol), EC 2.5.1.49, 4.2.99.8, 4.2.99.10
   O-Acetyl-L-homoserine + H2S => Homocysteine + Acetate + H+  (cytoplasm)
   Genes: kb|g.250088.CDS.753

D-gluconate and ketogluconates metabolism
1. L-Idonate:NADP oxidoreductase, EC 1.1.1.128, 1.1.1.264
   L-Idonate + NADP <=> H+ + 5-Dehydrogluconate + NADPH  (cytoplasm)
   Genes: kb|g.250088.CDS.180
2. L-Idonate:NAD oxidoreductase, EC 1.1.1.264
   L-Idonate + NAD <=> H+ + 5-Dehydrogluconate + NADH  (cytoplasm)
   Genes: kb|g.250088.CDS.180

Dehydrogenase complexes|Protein degradation
1. aminopeptidase
   H+ + H2O + met-L-ala-L <=> L-Methionine + L-Alanine  (cytoplasm)
   Genes: (kb|g.250088.CDS.348 or kb|g.250088.CDS.688) or kb|g.250088.CDS.828

Phosphate metabolism|NAD and NADP cofactor biosynthesis global
1. NAD(P) transhydrogenase, EC 1.6.1.1
   NADP [cytoplasm] + 2 H+ [extracellular] + NADH [cytoplasm] <=> 2 H+ [cytoplasm] + NADPH [cytoplasm] + NAD [cytoplasm]
   Genes: kb|g.250088.CDS.413 and (kb|g.250088.CDS.412 or kb|g.250088.CDS.411)
2. NADPH:NAD+ oxidoreductase (B-specific), EC 1.6.1.1, 1.6.1.2
   NADPH + NAD <=> NADP + NADH  (cytoplasm)
   Genes: (kb|g.250088.CDS.412 or kb|g.250088.CDS.411) or kb|g.250088.CDS.413

Glyoxylate bypass
1. (S)-malate:NAD+ oxidoreductase, EC 1.1.1.37
   NAD + L-Malate <=> H+ + NADH + Oxaloacetate  (cytoplasm)
   Genes: kb|g.250088.CDS.81

Menaquinone and Phylloquinone Biosynthesis|Siderophore enterobactin biosynthesis and ferric enterbactin transport
1. Chorismate hydroxymutase, EC 5.4.4.2, 5.4.99.6
   Chorismate <=> Isochorismate  (cytoplasm)
   Genes: kb|g.250088.CDS.826

Nonmevalonate Branch of Isoprenoid Biosynthesis|Pyridoxin (Vitamin B6) Biosynthesis|Isoprenoid Biosynthesis
1. 1-Deoxy-D-xylulose-5-phosphate pyruvate-lyase (carboxylating), EC 2.2.1.7
   H+ + Glyceraldehyde3-phosphate + Pyruvate => CO2 + 1-deoxy-D-xylulose5-phosphate  (cytoplasm)
   Genes: kb|g.250088.CDS.15

Dehydrogenase complexes|Glycolysis and Gluconeogenesis, including Archaeal enzymes|Glycolysis and Gluconeogenesis|Entner-Doudoroff Pathway|Serine-glyoxylate cycle
1. 2-Phospho-D-glycerate hydro-lyase, EC 4.2.1.11
   2-Phospho-D-glycerate <=> H2O + Phosphoenolpyruvate  (cytoplasm)
   Genes: kb|g.250088.CDS.455

Proline Synthesis|A Hypothetical Protein Related to Proline Metabolism|Proline, 4-hydroxyproline uptake and utilization
1. L-Proline:NAD+ 5-oxidoreductase, EC 1.5.1.2
   NAD + L-Proline <=> H+ + NADH + 1-Pyrroline-5-carboxylate  (cytoplasm)
   Genes: kb|g.250088.CDS.815
2. L-Proline:NADP+ 5-oxidoreductase, EC 1.5.1.2
   NADP + L-Proline <=> H+ + NADPH + 1-Pyrroline-5-carboxylate  (cytoplasm)
   Genes: kb|g.250088.CDS.815

Glycine and Serine Utilization|Serine Biosynthesis|Pyridoxin (Vitamin B6) Biosynthesis
1. 3-Phospho-D-glycerate:NAD+ 2-oxidoreductase, EC 1.1.1.95
   NAD + 3-Phosphoglycerate <=> H+ + NADH + 3-Phosphonooxypyruvate  (cytoplasm)
   Genes: kb|g.250088.CDS.181 or kb|g.250088.CDS.178 or kb|g.250088.CDS.483

High affinity phosphate transporter and control of PHO regulon|P uptake (cyanobacteria)|Phosphate metabolism
1. Orthophosphate-ABC transport, EC 3.6.3.27, 3.A.1.7.-, 7.3.2.1
   ATP [cytoplasm] + H2O [cytoplasm] + Phosphate [extracellular] <=> ADP [cytoplasm] + H+ [cytoplasm] + 2 Phosphate [cytoplasm]
   Genes: kb|g.250088.CDS.769 and kb|g.250088.CDS.771 and kb|g.250088.CDS.770 and kb|g.250088.CDS.768

Quinolinic acid and its derivatives|YgfZ|Cobalt-zinc-cadmium resistance|NAD and NADP cofactor biosynthesis global|NAD regulation
1. quinolinate synthase, EC 2.5.1.72
   H+ + 2 H2O + Phosphate + Quinolinate => Iminoaspartate + Glycerone-phosphate  (cytoplasm)
   Genes: kb|g.250088.CDS.561

YgfZ|De Novo Purine Biosynthesis
1. 2-(Formamido)-N1-(5-phosphoribosyl)acetamidine cyclo-ligase, EC 6.3.3.1
   ATP + 5'-Phosphoribosylformylglycinamidine <=> ADP + H+ + Phosphate + AIR  (cytoplasm)
   Genes: kb|g.250088.CDS.45
2. 5-Phosphoribosylamine:pyrophosphate phosphoribosyltransferase, EC 2.4.2.14
   PPi + L-Glutamate + 5-Phosphoribosylamine => H2O + L-Glutamine + PRPP  (cytoplasm)
   Genes: kb|g.250088.CDS.46

Cysteine Biosynthesis
1. O3-Acetyl-L-serine acetate-lyase (adding hydrogen sulfide), EC 2.5.1.47, 2.5.1.65, 4.2.99.8
   H2S + O-Acetyl-L-serine => Acetate + H+ + L-Cysteine  (cytoplasm)
   Genes: kb|g.250088.CDS.835

Glutamine, Glutamate, Aspartate and Asparagine Biosynthesis
1. L-Glutamate:ammonia ligase (ADP-forming), EC 6.3.1.2
   ATP + NH3 + L-Glutamate => ADP + H+ + Phosphate + L-Glutamine  (cytoplasm)
   Genes: kb|g.250088.CDS.339 or kb|g.250088.CDS.583

Peptidoglycan Biosynthesis|Poly-gamma-glutamate biosynthesis|Peptidoglycan Biosynthesis 2|Glutamine, Glutamate, Aspartate and Asparagine Biosynthesis
1. L-Glutamate racemase, EC 5.1.1.3
   L-Glutamate <=> D-Glutamate  (cytoplasm)
   Genes: kb|g.250088.CDS.405

Fermentations: Lactate|Pentose phosphate pathway|Sugar utilization in Thermotoga|Formaldehyde assimilation: Ribulose monophosphate pathway|Glycolysis and Gluconeogenesis|Entner-Doudoroff Pathway
1. D-Glucose-6-phosphate:NADP+ 1-oxoreductase, EC 1.1.1.49
   NADP + D-glucose-6-phosphate <=> H+ + NADPH + 6-phospho-D-glucono-1-5-lactone  (cytoplasm)
   Genes: kb|g.250088.CDS.512
2. beta-D-Glucose-6-phosphate:NADP+ 1-oxoreductase, EC 1.1.1.49
   NADP + beta-D-Glucose 6-phosphate <=> H+ + NADPH + 6-phospho-D-glucono-1-5-lactone  (cytoplasm)
   Genes: kb|g.250088.CDS.512

Purine conversions|Menaquinone Biosynthesis via Futalosine
1. Deoxyadenosine aminohydrolase, EC 3.5.4.4
   H+ + H2O + Deoxyadenosine => NH3 + Deoxyinosine  (cytoplasm)
   Genes: kb|g.250088.CDS.544
2. Adenosine aminohydrolase, EC 3.5.4.4
   H+ + H2O + Adenosine => NH3 + Inosine  (cytoplasm)
   Genes: kb|g.250088.CDS.544

Glycine and Serine Utilization|Glycine cleavage system|Photorespiration (oxidative C2 cycle)
1. dihydrolipoylprotein:NAD+ oxidoreductase, EC 1.8.1.4
   NAD + Dihydrolipolprotein <=> H+ + NADH + Lipoylprotein  (cytoplasm)
   Genes: (kb|g.250088.CDS.228 and unknown genes or (kb|g.250088.CDS.228 and kb|g.250088.CDS.223)
2. glycine:lipoylprotein oxidoreductase (decarboxylating and, EC 1.4.4.2
   Glycine + H+ + Lipoylprotein => CO2 + S-Aminomethyldihydrolipoylprotein  (cytoplasm)
   Genes: kb|g.250088.CDS.223

De Novo Pyrimidine Synthesis
1. Carbamoyl-phosphate:L-aspartate carbamoyltransferase, EC 2.1.3.2
   L-Aspartate + Carbamoylphosphate => 2 H+ + Phosphate + N-Carbamoyl-L-aspartate  (cytoplasm)
   Genes: kb|g.250088.CDS.613

YgfZ|Histidine Biosynthesis|Zinc regulated enzymes
1. Phosphoribosyl-ATP pyrophosphohydrolase, EC 3.6.1.31
   H2O + Phosphoribosyl-ATP => PPi + Phosphoribosyl-AMP  (cytoplasm)
   Genes: (kb|g.250088.CDS.865 or kb|g.250088.CDS.253) and kb|g.250088.CDS.253
2. 1-(5-phospho-D-ribosyl)-AMP 1,6-hydrolase, EC 3.5.4.19
   H2O + Phosphoribosyl-AMP <=> phosphoribosylformiminoaicar-phosphate  (cytoplasm)
   Genes: (kb|g.250088.CDS.865 or kb|g.250088.CDS.253) and kb|g.250088.CDS.253

Alanine biosynthesis|YgfZ|tRNA modification Bacteria|mcm5s2U biosynthesis in tRNA|Flavohaemoglobin|mnm5U34 biosynthesis bacteria|Fe-cluster assembly|tRNA modification yeast cytoplasmic|tRNA modification Archaea
1. thiazole phosphate synthesis
   ATP + L-Cysteine + 1-deoxy-D-xylulose5-phosphate + L-Tyrosine => H2O + L-Alanine + CO2 + PPi + 4-Hydroxy-benzylalcohol + AMP + 4-Methyl-5--2-phosphoethyl-thiazole  (cytoplasm)
   Genes: unknown genes and kb|g.250088.CDS.192 and unknown genes

Histidine Biosynthesis|Tryptophan synthesis
1. N-(5'-Phospho-D-ribosylformimino)-5-amino-1-, EC 5.3.1.16
   phosphoribosylformiminoaicar-phosphate <=> phosphoribulosylformimino-AICAR-phosphate  (cytoplasm)
   Genes: kb|g.250088.CDS.251

Folate Biosynthesis|Folate Biosynthesis (Phoenix Copy)|pyrimidine conversions
1. ATP:deoxyuridine 5'-phosphotransferase, EC 2.7.1.21
   ATP + Deoxyuridine <=> ADP + dUMP  (cytoplasm)
   Genes: kb|g.250088.CDS.146
2. ATP:thymidine 5'-phosphotransferase, EC 2.7.1.21
   ATP + Thymidine <=> ADP + dTMP  (cytoplasm)
   Genes: kb|g.250088.CDS.146

Arginine Biosynthesis extended
1. N2-Acetyl-L-ornithine:2-oxoglutarate aminotransferase, EC 2.6.1.11
   2-Oxoglutarate + N-Acetylornithine <=> L-Glutamate + 2-Acetamido-5-oxopentanoate  (cytoplasm)
   Genes: kb|g.250088.CDS.461

Hyperosmotic potassium uptake|Potassium homeostasis
1. potassium transport out via proton antiport, EC 2.A.37.-.-
   H+ [extracellular] + K+ [cytoplasm] <=> H+ [cytoplasm] + K+ [extracellular]
   Genes: kb|g.250088.CDS.11 or kb|g.250088.CDS.12

Methionine Biosynthesis|Cysteine Biosynthesis
1. cysteine synthase (Thiosulfate), EC 4.2.99.8, 2.5.1.47, 2.5.1.49
   H2S2O3 + trdrd + O-Acetyl-L-serine => trdox + Sulfite + Acetate + L-Cysteine  (cytoplasm)
   Genes: kb|g.250088.CDS.835

YgfZ|NAD and NADP cofactor biosynthesis global|NAD regulation
1. L-Aspartic acid:oxygen oxidoreductase (deaminating), EC 1.4.3.2, 1.4.3.16
   H2O + L-Aspartate + O2 => Oxaloacetate + NH3 + H2O2  (cytoplasm)
   Genes: kb|g.250088.CDS.636
2. L-aspartate oxidase, EC 1.4.3.16
   L-Aspartate + O2 => H+ + Iminoaspartate + H2O2  (cytoplasm)
   Genes: kb|g.250088.CDS.636

Creatine and Creatinine Degradation|pyrimidine conversions
1. Cytosine aminohydrolase, EC 3.5.4.1
   H+ + H2O + Cytosine => NH3 + Uracil  (cytoplasm)
   Genes: kb|g.250088.CDS.731
2. 5-Methylcytosine aminohydrolase, EC 3.5.4.1
   H+ + H2O + 5-Methylcytosine => NH3 + Thymine  (cytoplasm)
   Genes: kb|g.250088.CDS.731

Glycolysis and Gluconeogenesis, including Archaeal enzymes|Hexitol degradation|N-Acetyl-Galactosamine and Galactosamine Utilization|Glycolysis and Gluconeogenesis|D-Tagatose and Galactitol Utilization
1. ATP:D-fructose-6-phosphate 1-phosphotransferase, EC 2.7.1.11
   ATP + D-fructose-6-phosphate <=> ADP + D-fructose-1,6-bisphosphate  (cytoplasm)
   Genes: kb|g.250088.CDS.291
2. ATP:Sedoheptulose 7-phosphate 1-phosphotransferase, EC 2.7.1.11
   ATP + Sedoheptulose7-phosphate <=> ADP + Sedoheptulose 1,7-bisphosphate  (cytoplasm)
   Genes: kb|g.250088.CDS.291

Chorismate Synthesis|Phenylalanine and Tyrosine Branches from Chorismate
1. L-arogenate:NAD+ oxidoreductase, EC 1.3.1.43, 1.3.1.79
   NAD + Pretyrosine => NADH + CO2 + L-Tyrosine  (cytoplasm)
   Genes: kb|g.250088.CDS.231
2. L-arogenate:NAD+ oxidoreductase, EC 1.3.1.43, 1.3.1.78, 1.3.1.79
   NADP + Pretyrosine => NADPH + CO2 + L-Tyrosine  (cytoplasm)
   Genes: kb|g.250088.CDS.231

YgfZ|Methionine Biosynthesis|5-FCL-like protein|Acetyl-CoA pathway of CO2 fixation|One-carbon metabolism by tetrahydropterines|Serine-glyoxylate cycle
1. 5-methyltetrahydrofolate:NADP+ oxidoreductase, EC 1.5.1.20, 1.7.99.5
   NADP + 5-Methyltetrahydrofolate <=> H+ + NADPH + 5-10-Methylenetetrahydrofolate  (cytoplasm)
   Genes: kb|g.250088.CDS.645
2. 5-methyltetrahydrofolate:NAD+ oxidoreductase, EC 1.5.1.20
   NAD + 5-Methyltetrahydrofolate <=> H+ + NADH + 5-10-Methylenetetrahydrofolate  (cytoplasm)
   Genes: kb|g.250088.CDS.645

Branched-Chain Amino Acid Biosynthesis
1. 2,3-Dihydroxy-3-methylbutanoate hydro-lyase, EC 4.2.1.9
   2,3-Dihydroxy-isovalerate => H2O + 3-Methyl-2-oxobutanoate  (cytoplasm)
   Genes: kb|g.250088.CDS.479
2. (R)-2,3-Dihydroxy-3-methylpentanoate hydro-lyase, EC 4.2.1.9
   2,3-Dihydroxy-3-methylvalerate => H2O + 3MOP  (cytoplasm)
   Genes: kb|g.250088.CDS.479

UDP-N-acetylmuramate from Fructose-6-phosphate Biosynthesis|Formaldehyde assimilation: Ribulose monophosphate pathway|Sialic Acid Metabolism
1. L-Glutamine:D-fructose-6-phosphate aminotransferase (hexose, EC 2.6.1.16
   D-fructose-6-phosphate + L-Glutamine <=> L-Glutamate + D-Glucosamine phosphate  (cytoplasm)
   Genes: kb|g.250088.CDS.875

Threonine and Homoserine Biosynthesis|Phenylalanine synthesis|Proline, 4-hydroxyproline uptake and utilization|Aminotransferases:Aromatic Pathway and More, A work in progress|Glutamine, Glutamate, Aspartate and Asparagine Biosynthesis
1. L-Aspartate:2-oxoglutarate aminotransferase, EC 2.6.1.1
   L-Aspartate + 2-Oxoglutarate <=> Oxaloacetate + L-Glutamate  (cytoplasm)
   Genes: kb|g.250088.CDS.368
2. 4-Hydroxy-L-glutamate:2-oxoglutarate aminotransferase, EC 2.6.1.23, 2.6.1.1
   2-Oxoglutarate + 4-Hydroxy-L-glutamate <=> L-Glutamate + 4-Hydroxy-2-oxoglutarate  (cytoplasm)
   Genes: kb|g.250088.CDS.368

Lactose and Galactose Uptake and Utilization
1. UTP:alpha-D-hexose-1-phosphate uridylyltransferase, EC 2.7.7.10
   UTP + D-Galactose 1-phosphate <=> PPi + UDP-galactose  (cytoplasm)
   Genes: kb|g.250088.CDS.899

Lysine Biosynthesis DAP Pathway
1. LL-2,6-Diaminoheptanedioate 2-epimerase, EC 5.1.1.7
   LL-2,6-Diaminopimelate <=> meso-2,6-Diaminopimelate  (cytoplasm)
   Genes: kb|g.250088.CDS.592
2. N-Succinyl-L-2,6-diaminoheptanedioate:2-ocoglytarate, EC 2.6.1.17
   2-Oxoglutarate + N-Succinyl-L-2,6-diaminopimelate <=> L-Glutamate + N-Succinyl-L-2-amino-6-oxopimelate  (cytoplasm)
   Genes: kb|g.250088.CDS.910

Methylglyoxal Metabolism|Glutathione-regulated potassium-efflux system and associated functions|Cobalt-zinc-cadmium resistance|Glutathione: Non-redox reactions
1. S-(2-Hydroxyacyl)glutathione hydrolase, EC 3.1.2.6
   H2O + (R)-S-Lactoylglutathione => H+ + GSH + D-Lactate  (cytoplasm)
   Genes: kb|g.250088.CDS.809 or kb|g.250088.CDS.793

Peptidoglycan Biosynthesis|UDP-N-acetylmuramate from Fructose-6-phosphate Biosynthesis|Peptidoglycan Biosynthesis 2
1. Phosphoenolpyruvate:UDP-N-acetyl-D-glucosamine, EC 2.5.1.7
   Phosphoenolpyruvate + UDP-N-acetylglucosamine <=> H+ + Phosphate + UDP-N-acetylglucosamine enolpyruvate  (cytoplasm)
   Genes: kb|g.250088.CDS.680
2. UDP-N-acetylmuramate:NADP+ oxidoreductase, EC 1.1.1.158
   NADP + UDP-MurNAc <=> H+ + NADPH + UDP-N-acetylglucosamine enolpyruvate  (cytoplasm)
   Genes: kb|g.250088.CDS.369

Tryptophan synthesis
1. 1-(2-Carboxyphenylamino)-1-deoxy-D-ribulose-5-phosphate, EC 4.1.1.48
   H+ + 1-(2-carboxyphenylamino)-1-deoxyribulose 5-phosphate => H2O + CO2 + Indoleglycerol phosphate  (cytoplasm)
   Genes: kb|g.250088.CDS.256

Teichoic and lipoteichoic acids biosynthesis
1. Undecaprenyl-diphosphate phosphohydrolase, EC 3.6.1.27
   H2O + Bactoprenyl diphosphate => H+ + Phosphate + Undecaprenylphosphate  (cytoplasm)
   Genes: kb|g.250088.CDS.143

Protein Acetylation and Deacetylation in Bacteria|Methylcitrate cycle|Propionate-CoA to Succinate Module
1. Propanoate:CoA ligase (ADP-forming), EC 6.2.1.13
   ATP + CoA + Propionate <=> ADP + Phosphate + Propionyl-CoA  (cytoplasm)
   Genes: unknown gene and kb|g.250088.CDS.59

Stringent Response, (p)ppGpp metabolism
1. ATP:GTP 3'-pyrophosphotransferase, EC 2.7.6.5
   ATP + GTP <=> AMP + Guanosine 5'-triphosphate,3'-diphosphate  (cytoplasm)
   Genes: kb|g.250088.CDS.790

Methionine Biosynthesis|Carbon monoxide induced hydrogenase
1. 5-Methyltetrahydrofolate:L-homocysteine S-methyltransferase, EC 2.1.1.13, 2.1.1.14
   Homocysteine + 5-Methyltetrahydrofolate <=> L-Methionine + Tetrahydrofolate  (cytoplasm)
   Genes: kb|g.250088.CDS.153

riboflavin to FAD|Riboflavin, FMN and FAD metabolism
1. ATP:riboflavin 5'-phosphotransferase, EC 2.7.1.26
   ATP + Riboflavin <=> ADP + FMN  (cytoplasm)
   Genes: (kb|g.250088.CDS.116 or kb|g.250088.CDS.726) and (kb|g.250088.CDS.116 or kb|g.250088.CDS.726)
2. ATP:FMN adenylyltransferase, EC 2.7.7.2
   ATP + FMN => PPi + FAD  (cytoplasm)
   Genes: (kb|g.250088.CDS.116 or kb|g.250088.CDS.726) and (kb|g.250088.CDS.116 or kb|g.250088.CDS.726)

Calvin-Benson cycle|2-phosphoglycolate salvage|Pentose phosphate pathway
1. D-Ribulose-5-phosphate 3-epimerase, EC 5.1.3.1
   D-Ribulose5-phosphate <=> D-Xylulose5-phosphate  (cytoplasm)
   Genes: kb|g.250088.CDS.866

Common Pathway For Synthesis of Aromatic Compounds (DAHP synthase to chorismate)|Chorismate Synthesis|Quinate degradation
1. 3-Dehydroquinate hydro-lyase, EC 4.2.1.10
   5-Dehydroquinate => H2O + 3-Dehydroshikimate  (cytoplasm)
   Genes: kb|g.250088.CDS.609

Folate Biosynthesis|Folate Biosynthesis (Phoenix Copy)|YgfZ
1. 2-Amino-4-hydroxy-6-hydroxymethyl-7,8-dihydropteridine:4-, EC 2.5.1.15
   6-hydroxymethyl dihydropterin + ABEE <=> H2O + Dihydropteroate  (cytoplasm)
   Genes: kb|g.250088.CDS.640
2. 2-Amino-4-hydroxy-6-hydroxymethyl-7,8-dihydropteridine-, EC 2.5.1.15
   ABEE + 2-Amino-4-hydroxy-6-hydroxymethyl-7-8-dihydropteridinediphosphate => PPi + Dihydropteroate  (cytoplasm)
   Genes: kb|g.250088.CDS.640

Polyprenyl Diphosphate Biosynthesis|Isoprenoid Biosynthesis
1. Farnesyl diphosphate:Isopentenyl diphosphate farnesyl transferase, EC 2.5.1.-
   Isopentenyldiphosphate + Farnesyldiphosphate => PPi + trans,trans,cis-Geranylgeranyl diphosphate  (cytoplasm)
   Genes: kb|g.250088.CDS.322 or kb|g.250088.CDS.891
2. di-trans,poly-cis-Decaprenyl-diphosphate:isopentenyl-diphosphate, EC 2.5.1.31
   7 Isopentenyldiphosphate + trans,trans,cis-Geranylgeranyl diphosphate => 7 PPi + Bactoprenyl diphosphate  (cytoplasm)
   Genes: kb|g.250088.CDS.322 or kb|g.250088.CDS.891

Biogenesis of c-type cytochromes|YgfZ|TCA Cycle|Glyoxylate bypass|Homogentisate pathway of aromatic compound degradation|Glyoxylate Synthesis|Propionate-CoA to Succinate Module|Serine-glyoxylate cycle
1. isocitrate hydro-lyase, EC 4.2.1.3
   Isocitrate <=> H2O + cis-Aconitate  (cytoplasm)
   Genes: unknown gene and kb|g.250088.CDS.14

Beta-Glucoside Metabolism
1. beta-D-Glucoside glucohydrolase, EC 3.2.1.21
   H2O + CELB => 2 beta-D-Glucose  (cytoplasm)
   Genes: kb|g.250088.CDS.319

Folate Biosynthesis|Folate Biosynthesis (Phoenix Copy)|Nucleoside triphosphate pyrophosphohydrolase MazG
1. dUTP nucleotidohydrolase, EC 3.6.1.19, 3.6.1.23
   H2O + dUTP => PPi + dUMP  (cytoplasm)
   Genes: kb|g.250088.CDS.9

Terminal cytochrome C oxidases|Terminal cytochrome C oxidases copy
1. cytochrome-c oxidase (H+/e- = 2), EC 1.9.3.1, 1.9.3.1
   6 H+ [cytoplasm] + 0.5 O2 [cytoplasm] + 2 Cytochrome c2+ [cytoplasm] <=> H2O [cytoplasm] + 4 H+ [extracellular] + 2 Cytochrome c3+ [cytoplasm]
   Genes: unknown genes and kb|g.250088.CDS.848 and unknown gene
2. Ferrocytochrome-c:oxygen oxidoreductase, EC 1.9.3.1
   4 H+ + O2 + 4 Cytochrome c2+ <=> 2 H2O + 4 Cytochrome c3+  (cytoplasm)
   Genes: kb|g.250088.CDS.848

Glutamine, Glutamate, Aspartate and Asparagine Biosynthesis|Ammonia assimilation
1. L-Glutamate:NADP+ oxidoreductase (transaminating), EC 1.4.1.13
   NADP + 2 L-Glutamate <=> H+ + NADPH + L-Glutamine + 2-Oxoglutarate  (cytoplasm)
   Genes: kb|g.250088.CDS.535 and kb|g.250088.CDS.536

Pyruvate metabolism I: anaplerotic reactions, PEP|Fermentations: Mixed acid|Serine-glyoxylate cycle
1. Orthophosphate:oxaloacetate carboxyl-lyase (phosphorylating), EC 4.1.1.31
   2 H+ + Phosphate + Oxaloacetate <=> H2O + CO2 + Phosphoenolpyruvate  (cytoplasm)
   Genes: kb|g.250088.CDS.459

N-linked Glycosylation in Bacteria|Lactose and Galactose Uptake and Utilization|Lacto-N-Biose I and Galacto-N-Biose Metabolic Pathway|Rhamnose containing glycans|linker unit-arabinogalactan synthesis
1. UDP-N-acetyl-D-glucosamine 4-epimerase, EC 5.1.3.7
   UDP-N-acetylglucosamine <=> UDP-N-acetyl-D-galactosamine  (cytoplasm)
   Genes: kb|g.250088.CDS.333
2. UDPglucose 4-epimerase, EC 5.1.3.2
   UDP-glucose <=> UDP-galactose  (cytoplasm)
   Genes: kb|g.250088.CDS.333

Murein hydrolase regulation and cell death|tRNA modification Bacteria|pyrimidine conversions
1. Cytidine aminohydrolase, EC 3.5.4.5
   H+ + H2O + Cytidine => NH3 + Uridine  (cytoplasm)
   Genes: kb|g.250088.CDS.546
2. Deoxycytidine aminohydrolase, EC 3.5.4.14, 3.5.4.5
   H+ + H2O + Deoxycytidine => NH3 + Deoxyuridine  (cytoplasm)
   Genes: kb|g.250088.CDS.546

Glycerolipid and Glycerophospholipid Metabolism in Bacteria|Glutaredoxins|Glycerol and Glycerol-3-phosphate Uptake and Utilization
1. sn-Glycerol-3-phosphate:NADP+ 2-oxidoreductase, EC 1.1.1.261, 1.1.1.94
   NADP + Glycerol-3-phosphate <=> H+ + NADPH + Glycerone-phosphate  (cytoplasm)
   Genes: kb|g.250088.CDS.845
2. sn-Glycerol-3-phosphate:NAD+ 2-oxidoreductase, EC 1.1.1.8, 1.1.1.94, 1.1.1.261
   NAD + Glycerol-3-phosphate <=> H+ + NADH + Glycerone-phosphate  (cytoplasm)
   Genes: kb|g.250088.CDS.845